# Cardiolipin Biosynthesis CL(13:0/a-15:0/i-22:0/24:0) (SMP0271126)

Organism: Mus musculus
Category: Metabolite Pathway / Metabolic

## Summary
Cardiolipin (CL) is an important component of the inner mitochondrial membrane where it constitutes about 20% of the total lipid composition. It is essential for the optimal function of numerous enzymes that are involved in mitochondrial energy metabolism (Wikipedia). Cardiolipin biosynthesis occurs mainly in the mitochondria, but there also exists an alternative synthesis route for CDP-diacylglycerol that takes place in the endoplasmic reticulum. This second route may supplement this pathway. All membrane-localized enzymes are coloured dark green in the image. First, dihydroxyacetone phosphate (or glycerone phosphate) from glycolysis is used by the cytosolic enzyme glycerol-3-phosphate dehydrogenase [NAD(+)] to synthesize sn-glycerol 3-phosphate. Second, the mitochondrial outer membrane enzyme glycerol-3-phosphate acyltransferase esterifies an acyl-group to the sn-1 position of sn-glycerol 3-phosphate to form 1-acyl-sn-glycerol 3-phosphate (lysophosphatidic acid or LPA). Third, the enzyme 1-acyl-sn-glycerol-3-phosphate acyltransferase converts LPA into phosphatidic acid (PA or 1,2-diacyl-sn-glycerol 3-phosphate) by esterifying an acyl-group to the sn-2 position of the glycerol backbone. PA is then transferred to the inner mitochondrial membrane to continue cardiolipin synthesis. Fourth, magnesium-dependent phosphatidate cytidylyltransferase catalyzes the conversion of PA into CDP-diacylglycerol. Fifth, CDP-diacylglycerol--glycerol-3-phosphate 3-phosphatidyltransferase synthesizes phosphatidylglycerophosphate (PGP). Sixth, phosphatidylglycerophosphatase and protein-tyrosine phosphatase dephosphorylates PGP to form phosphatidylglycerol (PG). Last, cardiolipin synthase catalyzes the synthesis of cardiolipin by transferring a phosphatidyl group from a second CDP-diacylglycerol to PG. It requires a divalent metal cation cofactor.

## References
PMID 3027100, PMID 3755721, PMID 3015943, PMID 1721057, PMID 16682971, PMID 16141072